One subsystem of SRR9274634.asm1 (Gibbons-Lab/2021_microbiome_course_data), a genome-scale metabolic model of an organism or community that the file does not name: 3 reactions and 3 genes.
The model file names no subsystems; reactions are grouped by the subsystem or pathway that their identifiers have in BiGG, VMH, KEGG or MetaCyc, so a group may be only a fragment of its pathway.

- D-Glucose 6-phosphate -> 1D-myo-Inositol 1-phosphate in the cytosol. Myo Inositol 1 phosphate synthase (EC 5.5.1.4), encoded by k141_152_7 or k141_195_18.
- D-Glucose 6-phosphate <-> 1D-myo-Inositol 3-phosphate in the cytosol. 1D-myo-inositol-3-phosphate lyase (isomerizing) (EC 5.5.1.4), encoded by k141_195_18.
- H2O + 1D-myo-Inositol 3-phosphate -> Myo-Inositol + Phosphate in the cytosol. 1D-myo-Inositol 3-phosphate phosphohydrolase (EC 3.1.3.25), encoded by k141_18_15.

Genes: k141_152_7, k141_195_18, k141_18_15

Subsystem: Inositol phosphate metabolism